# Pyruvate metabolism - Zymomonas mobilis subsp. mobilis NCIMB 11163
KEGG pathway zmn00620
Organism: Zymomonas mobilis subsp. mobilis NCIMB 11163 (Prokaryotes > Bacteria > Alphaproteobacteria > Zymomonas)
Genes are placed on KEGG's reference pathway by orthology. The organism may not use every step.
Class: Metabolism > Carbohydrate metabolism

Pyruvate oxidation, pyruvate => acetyl-CoA (module M00307, complete in this genome)
1) Pyruvate + Thiamin diphosphate => 2-(alpha-Hydroxyethyl)thiamine diphosphate. Pyruvate + Thiamin diphosphate <=> 2-(alpha-Hydroxyethyl)thiamine diphosphate + CO2 (R00014, EC 1.2.4.1). Catalysed by pyruvate dehydrogenase E1 component subunit alpha: Za10_1608; pyruvate dehydrogenase E1 component subunit beta: Za10_1609.
2) 2-(alpha-Hydroxyethyl)thiamine diphosphate + Enzyme N6-(lipoyl)lysine <=> [Dihydrolipoyllysine-residue acetyltransferase] S-acetyldihydrolipoyllysine + Thiamin diphosphate (R03270, EC 1.2.4.1). Catalysed by pyruvate dehydrogenase E1 component subunit alpha: Za10_1608; pyruvate dehydrogenase E1 component subunit beta: Za10_1609.
3) [Dihydrolipoyllysine-residue acetyltransferase] S-acetyldihydrolipoyllysine <=> Acetyl-CoA + Enzyme N6-(dihydrolipoyl)lysine. Acetyl-CoA + Enzyme N6-(dihydrolipoyl)lysine <=> CoA + [Dihydrolipoyllysine-residue acetyltransferase] S-acetyldihydrolipoyllysine (R02569, EC 2.3.1.12). Catalysed by pyruvate dehydrogenase E2 component (dihydrolipoyllysine-residue acetyltransferase): Za10_0745.
* Alternative to steps 1-3: Pyruvate => Acetyl-CoA. Pyruvate + CoA + NAD+ <=> Acetyl-CoA + CO2 + NADH + H+ (R00209, EC 1.2.1.104). Catalysed by pyruvate dehydrogenase E1 component subunit alpha: Za10_1608; pyruvate dehydrogenase E1 component subunit beta: Za10_1609; dihydrolipoyl dehydrogenase: Za10_0743; pyruvate dehydrogenase E2 component (dihydrolipoyllysine-residue acetyltransferase): Za10_0745.
4) Enzyme N6-(dihydrolipoyl)lysine <=> Enzyme N6-(lipoyl)lysine. Enzyme N6-(dihydrolipoyl)lysine + NAD+ <=> Enzyme N6-(lipoyl)lysine + NADH + H+ (R07618, EC 1.8.1.4). Catalysed by dihydrolipoyl dehydrogenase: Za10_0743.

Further reactions
* Phosphoenolpyruvate => Oxaloacetate. Orthophosphate + Oxaloacetate <=> H2O + Phosphoenolpyruvate + CO2 (R00345, EC 4.1.1.31). Catalysed by phosphoenolpyruvate carboxylase: Za10_1705.
* Phosphoenolpyruvate => Pyruvate. ATP + Pyruvate <=> ADP + Phosphoenolpyruvate (R00200, EC 2.7.1.40). Catalysed by pyruvate kinase: Za10_1054.
* Acetyl-CoA + Formate <=> Pyruvate. Acetyl-CoA + Formate <=> CoA + Pyruvate (R00212, EC 2.3.1.54). Catalysed by formate C-acetyltransferase: Za10_1639.
* Acetyl-CoA => (R)-2-Hydroxybutane-1,2,4-tricarboxylate. Acetyl-CoA + H2O + 2-Oxoglutarate <=> (R)-2-Hydroxybutane-1,2,4-tricarboxylate + CoA (R00271, EC 2.3.3.14). Catalysed by homocitrate synthase NifV: Za10_1400.
* (S)-Malate <=> Pyruvate. (S)-Malate + NAD+ <=> Pyruvate + CO2 + NADH + H+ (R00214, EC 1.1.1.38). Catalysed by malate dehydrogenase (oxaloacetate-decarboxylating): Za10_1214.
* Acetyl-CoA => Malonyl-CoA. ATP + Acetyl-CoA + HCO3- <=> ADP + Orthophosphate + Malonyl-CoA (R00742, EC 6.4.1.2). Catalysed by acetyl-CoA carboxylase, biotin carboxylase subunit: Za10_0539; acetyl-CoA carboxylase carboxyl transferase subunit alpha: Za10_0659; acetyl-CoA carboxylase carboxyl transferase subunit beta: Za10_0674; acetyl-CoA carboxylase biotin carboxyl carrier protein: Za10_0538.
* Acetyl-CoA => alpha-Isopropylmalate. alpha-Isopropylmalate + CoA <=> Acetyl-CoA + 3-Methyl-2-oxobutanoic acid + H2O (R01213, EC 2.3.3.13). Catalysed by 2-isopropylmalate synthase: Za10_0395.
* Pyruvate <=> (R)-Lactate. (R)-Lactate + Quinone <=> Pyruvate + Hydroquinone (R11591, EC 1.1.5.12). Catalysed by D-lactate dehydrogenase (quinone): Za10_0962.
* (R)-Lactate <=> Pyruvate. (R)-Lactate + NAD+ <=> Pyruvate + NADH + H+ (R00704, EC 1.1.1.28). Catalysed by D-lactate dehydrogenase (quinone): Za10_0962; D-lactate dehydrogenase: Za10_0094.
* Phosphoenolpyruvate => Pyruvate. Nucleoside triphosphate + Pyruvate <=> NDP + Phosphoenolpyruvate (R02320, EC 2.7.1.40). Catalysed by pyruvate kinase: Za10_1054.
* (S)-Malate <=> Fumarate. (S)-Malate <=> Fumarate + H2O (R01082, EC 4.2.1.2). Catalysed by fumarate hydratase, class I: Za10_0043.
* Ethanol <=> Acetaldehyde. Ethanol + NAD+ <=> Acetaldehyde + NADH + H+ (R00754, EC 1.1.1.1). Catalysed by S-(hydroxymethyl)glutathione dehydrogenase / alcohol dehydrogenase: Za10_1498; alcohol dehydrogenase, propanol-preferring: Za10_0095; alcohol dehydrogenase: Za10_1617.
* (R)-S-Lactoylglutathione => (R)-Lactate. (R)-S-Lactoylglutathione + H2O <=> Glutathione + (R)-Lactate (R01736, EC 3.1.2.6). Catalysed by hydroxyacylglutathione hydrolase: Za10_0505, Za10_0518.
* (R)-Lactaldehyde <=> Methylglyoxal. (R)-Lactaldehyde + NAD+ <=> Methylglyoxal + NADH + H+ (R02527, EC 1.1.1.79). Catalysed by glyoxylate/hydroxypyruvate reductase: Za10_1258.
* (R)-S-Lactoylglutathione <=> Methylglyoxal. (R)-S-Lactoylglutathione <=> Glutathione + Methylglyoxal (R02530, EC 4.4.1.5). Catalysed by lactoylglutathione lyase: Za10_0517.

Modules complete in this genome
* Pyruvate oxidation, pyruvate => acetyl-CoA (M00307)
